Reactions with no subsystem in Bifidobacterium longum E18
Subsystem of AGORA2 Bifidobacterium longum E18, a genome-scale metabolic model of Bifidobacterium longum E18, version 2.01. It holds 5 reactions and 10 genes.

- ADP [cytosol] + 4 H+ [extracellular space] + phosphate [cytosol] -> ATP [cytosol] + H2O [cytosol] + 3 H+ [cytosol]. ATP synthase (four protons for one ATP) (EC 3.6.3.14), encoded by 1322347.3.peg.254 and 1322347.3.peg.256 and 1322347.3.peg.255 and 1322347.3.peg.259 and 1322347.3.peg.258 and 1322347.3.peg.257 and 1322347.3.peg.253 and 1322347.3.peg.260. MetaNetX MNXR81785.
- 2 Ferrocytochrome C + 2 H+ + 0.5 O2 -> 2 Ferricytochrome c + H2O in the cytosol. cytochrome-c oxidase (2 protons) (EC 1.9.3.1), encoded by 1322347.3.peg.1511. MetaNetX MNXR68605.
- 2 Ferrocytochrome C [cytosol] + 6 H+ [cytosol] + 0.5 O2 [cytosol] -> 2 Ferricytochrome c [cytosol] + H2O [cytosol] + 4 H+ [extracellular space]. cytochrome-c oxidase (H+/e- = 2) (EC 1.9.3.1), encoded by 1322347.3.peg.1511. MetaNetX MNXR80471.
- Reduced ferredoxin + NADP+ <-> Oxidized ferredoxin + H+ + NADPH in the cytosol. ferredoxin oxidoreductase (EC 1.18.1.2), encoded by 1322347.3.peg.90. MetaNetX MNXR2293.
- 0.0030965 10-Formyltetrahydrofolate + 0.0030965 2-Demethylmenaquinone 8 + 0.0030965 5-Methyltetrahydrofolate + 0.0030965 acyl carrier protein + 0.025011 Peptidoglycan polymer (n subunits) + 0.0030965 Adenosylcobalamin + 0.42793 L-alanine + 0.0030965 S-Adenosyl-L-methionine + 0.2467 L-arginine + 0.20083 L-asparagine + 0.20083 L-aspartate + 40.1102 ATP + 0.0030965 calcium(2+) + 0.0030965 Chloride + 0.010648 cardiolipin (tetraoctadecanoyl, n-C18:0) + 0.010648 cardiolipin (14-methyl-hexadecanoyl, anteiso-C17) + 0.010648 cardiolipin (15-methyl-hexadecanoyl, iso-C17) + 0.0030965 CoA + 0.0030965 Co2+ + 0.084104 CTP + 0.0030965 Cu2+ + 0.076146 L-cysteine + 0.016021 dATP + 0.016021 dCTP + 0.016021 dGTP + DNA replication + 0.016021 dTTP + 0.0030965 FAD + 0.0030965 Fe2+ + 0.0030965 Fe3+ + 0.21909 L-glutamine + 0.21909 L-glutamate + 0.50987 Glycine + 0.001806 glycerol teichoic acid (n=45), linked, unsubstituted + 0.001806 glycerol teichoic acid (n=45), linked, D-ala substituted + 0.001806 glycerol teichoic acid (n=45), linked, glucose substituted + 0.0030965 Reduced glutathione + 0.13541 GTP + 35.5403 H2O + 0.079264 L-histidine + 0.2418 L-isoleucine + 0.0030965 potassium + 0.37539 L-leucine + 0.28544 L-lysine + 0.1278 L-methionine + 0.0030965 magnesium + 0.0030965 Mn2+ + 0.0030965 Menaquinone 8 + 0.0030965 NAD+ + 0.0030965 NADP+ + 0.010648 phosphatidylethanolamine (dioctadecanoyl, n-C18:0) + 0.010648 Phosphatidylethanolamine (14-methyl-hexadecanoyl, anteiso-C17) + 0.010648 Phosphatidylethanolamine (15-methyl-hexadecanoyl, iso-C17) + 0.010648 Phosphatidylglycerol (dioctadecanoyl, n-C18:0) + 0.010648 Phosphatidylglycerol (14-methyl-hexadecanoyl, anteiso-C17) + 0.010648 Phosphatidylglycerol (15-methyl-hexadecanoyl, iso-C17) + 0.15452 L-phenylalanine + 0.0030965 Protoheme + 0.18435 L-proline + Protein biosynthesis + 0.0030965 Putrescine + 0.0030965 Pyridoxal 5-phosphate + 0.0030965 Ubiquinone-8 + 0.0030965 Riboflavin + RNA transcription + 0.17946 L-serine + 0.0030965 Siroheme + 0.0030965 sulfate + 0.0030965 Spermidine + 0.001885 minor teichoic acid (acetylgalactosamine glucose phosphate, n=30) + 0.0030965 5,6,7,8-Tetrahydrofolate + 0.0030965 Thiamine diphosphate + 0.21107 L-threonine + 0.047202 L-tryptophan + 0.12068 L-tyrosine + 0.025011 Undecaprenyl diphosphate + 0.001806 UDP-D-glucuronate + 0.090832 UTP + 0.35223 L-valine + 0.0030965 Zinc -> 0.025011 Peptidoglycan polymer (n-1 subunits) + 40 ADP + 0.0030965 apoprotein + Produced biomass + 0.0030965 Cobinamide + 0.0030965 5,6-Dimethylbenzimidazole + 40 H+ + 39.9969 phosphate + 0.4846 Diphosphate in the cytosol. biomass345, no gene assigned.